One subsystem of AGORA2 Streptococcus pneumoniae GA02254, a genome-scale metabolic model of Streptococcus pneumoniae GA02254, version 2.01: 142 reactions and 117 genes.

1. 4-aminobenzoic acid transport via proton symport
   4-Aminobenzoate [extracellular space] + proton [extracellular space] => 4-Aminobenzoate [cytosol] + proton [cytosol]

2. Acetaldehyde Reversible Transport
   Acetaldehyde [extracellular space] <=> Acetaldehyde [cytosol]

3. N-acetylglucosamine transport via proton symport irreversible
   N-acetyl-D-glucosamine [extracellular space] + proton [extracellular space] => N-acetyl-D-glucosamine [cytosol] + proton [cytosol]

4. N-Acetyl-D-glucosamine transport via PEP:Pyr PTS, EC 2.7.1.69
   N-acetyl-D-glucosamine [extracellular space] + Phosphoenolpyruvate [cytosol] => N-acetyl-D-glucosamine 6-phosphate(2-) [cytosol] + Pyruvate [cytosol]
   Genes: SPAR1_RS11810 and SPAR1_RS11810 and SPAR1_RS08490 and unknown gene

5. N-acetylneuraminic acid uptake via ABC transporter
   N-acetylneuraminate [extracellular space] + ATP [cytosol] + Water [cytosol] => N-acetylneuraminate [cytosol] + ADP [cytosol] + proton [cytosol] + hydrogenphosphate [cytosol]

6. acetate transporter
   Acetate [extracellular space] <=> Acetate [cytosol]

7. adenine transport in via proton symport
   Adenine [extracellular space] + proton [extracellular space] => Adenine [cytosol] + proton [cytosol]

8. L-alanyl-L-aspartate transport via ABC system
   L-alanyl-L-aspartate [extracellular space] + ATP [cytosol] + Water [cytosol] => ADP [cytosol] + L-alanyl-L-aspartate [cytosol] + proton [cytosol] + hydrogenphosphate [cytosol]
   Genes: SPAR1_RS12690 or (SPAR1_RS09100 or SPAR1_RS12700) or (SPAR1_RS12695 or SPAR1_RS15325) or (SPAR1_RS09110 or SPAR1_RS05580 or SPAR1_RS12710 or SPAR1_RS06925 or SPAR1_RS11085)

9. L-alanyl-L-glutamine transport via ABC system
   L-alanyl-L-glutamine [extracellular space] + ATP [cytosol] + Water [cytosol] => ADP [cytosol] + L-alanyl-L-glutamine [cytosol] + proton [cytosol] + hydrogenphosphate [cytosol]
   Genes: SPAR1_RS12690 or (SPAR1_RS09100 or SPAR1_RS12700) or (SPAR1_RS15325 or SPAR1_RS12695) or (SPAR1_RS05580 or SPAR1_RS09110 or SPAR1_RS12710 or SPAR1_RS11085 or SPAR1_RS06925)

10. L-alanyl-L-glutamate transport via ABC system
   L-alanyl-L-glutamate [extracellular space] + ATP [cytosol] + Water [cytosol] => ADP [cytosol] + L-alanyl-L-glutamate [cytosol] + proton [cytosol] + hydrogenphosphate [cytosol]
   Genes: SPAR1_RS12690 or (SPAR1_RS09100 or SPAR1_RS12700) or (SPAR1_RS12695 or SPAR1_RS15325) or (SPAR1_RS05580 or SPAR1_RS09110 or SPAR1_RS12710 or SPAR1_RS11085 or SPAR1_RS06925)

11. L-alanylglycine transport via ABC system
   L-alanylglycine [extracellular space] + ATP [cytosol] + Water [cytosol] => ADP [cytosol] + L-alanylglycine [cytosol] + proton [cytosol] + hydrogenphosphate [cytosol]
   Genes: SPAR1_RS12690 or (SPAR1_RS12700 or SPAR1_RS09100) or (SPAR1_RS15325 or SPAR1_RS12695) or (SPAR1_RS05580 or SPAR1_RS09110 or SPAR1_RS12710 or SPAR1_RS11085 or SPAR1_RS06925)

12. L-alanyl-L-histidine transport via ABC system
   L-alanyl-L-histidine [extracellular space] + ATP [cytosol] + Water [cytosol] => ADP [cytosol] + L-alanyl-L-histidine [cytosol] + proton [cytosol] + hydrogenphosphate [cytosol]
   Genes: SPAR1_RS12690 or (SPAR1_RS12700 or SPAR1_RS09100) or (SPAR1_RS15325 or SPAR1_RS12695) or (SPAR1_RS11085 or SPAR1_RS06925 or SPAR1_RS05580 or SPAR1_RS09110 or SPAR1_RS12710)

13. L-alanyl-L-leucine transport via ABC system
   L-alanyl-L-leucine [extracellular space] + ATP [cytosol] + Water [cytosol] => ADP [cytosol] + L-alanyl-L-leucine [cytosol] + proton [cytosol] + hydrogenphosphate [cytosol]
   Genes: SPAR1_RS12690 or (SPAR1_RS09100 or SPAR1_RS12700) or (SPAR1_RS15325 or SPAR1_RS12695) or (SPAR1_RS09110 or SPAR1_RS05580 or SPAR1_RS12710 or SPAR1_RS06925 or SPAR1_RS11085)

14. L-alanyl-L-threonine transport via ABC system
   L-alanyl-L-threonine [extracellular space] + ATP [cytosol] + Water [cytosol] => ADP [cytosol] + L-alanyl-L-threonine [cytosol] + proton [cytosol] + hydrogenphosphate [cytosol]
   Genes: SPAR1_RS12690 or (SPAR1_RS09100 or SPAR1_RS12700) or (SPAR1_RS15325 or SPAR1_RS12695) or (SPAR1_RS06925 or SPAR1_RS11085 or SPAR1_RS09110 or SPAR1_RS05580 or SPAR1_RS12710)

15. L-Alanine Reversible Transport via Proton Symport
   L-alanine [extracellular space] + proton [extracellular space] <=> L-alanine [cytosol] + proton [cytosol]

16. arbutin transport via PEP:Pyr PTS
   Arbutin [extracellular space] + Phosphoenolpyruvate [cytosol] => Arbutin 6-phosphate [cytosol] + Pyruvate [cytosol]
   Genes: SPAR1_RS10200 and SPAR1_RS08490 and unknown gene and SPAR1_RS10200 and SPAR1_RS10200

17. L-arabinose transport via ABC system, EC 3.6.3.17
   L-arabinose [extracellular space] + ATP [cytosol] + Water [cytosol] => ADP [cytosol] + L-arabinose [cytosol] + proton [cytosol] + hydrogenphosphate [cytosol]
   Genes: ((SPAR1_RS12730 or SPAR1_RS12290) and (SPAR1_RS04340 or SPAR1_RS12735) and SPAR1_RS12740) or SPAR1_RS11360

18. L-arginine transport via ABC system, EC 3.6.3.21
   L-arginine [extracellular space] + ATP [cytosol] + Water [cytosol] => ADP [cytosol] + L-arginine [cytosol] + proton [cytosol] + hydrogenphosphate [cytosol]
   Genes: 760742.3.484_30.peg or 760742.3.651_30.peg

19. Y+Lat2 Utilized Transport
   L-arginine [extracellular space] + Ornithine [cytosol] <=> L-arginine [cytosol] + Ornithine [extracellular space]
   Genes: 760742.3.2143.peg

20. L arginine transport in via proton symport
   L-arginine [extracellular space] + proton [extracellular space] => L-arginine [cytosol] + proton [cytosol]

21. L-asparagine reversible transport via proton symport
   L-asparagine [extracellular space] + proton [extracellular space] <=> L-asparagine [cytosol] + proton [cytosol]

22. L-aspartate reversible transport via proton symport
   L-aspartate [extracellular space] + proton [extracellular space] <=> L-aspartate [cytosol] + proton [cytosol]

23. Biotin transport via ABC system
   ATP [cytosol] + Biotin [extracellular space] + Water [cytosol] => ADP [cytosol] + Biotin [cytosol] + proton [cytosol] + hydrogenphosphate [cytosol]
   Genes: 760742.3.611_16.peg

24. Calcium transport via proton antiport, irreversible
   calcium(2+) [extracellular space] + proton [cytosol] => calcium(2+) [cytosol] + proton [extracellular space]

25. cadmium transport out via ABC system, EC 3.6.3.3, 3.6.3.46
   ATP [cytosol] + Cadmium [cytosol] + Water [cytosol] => ADP [cytosol] + Cadmium [extracellular space] + proton [cytosol] + hydrogenphosphate [cytosol]
   Genes: SPAR1_RS13715 or SPAR1_RS06335

26. cadmium transport out via antiport, reversible
   Cadmium [cytosol] + proton [extracellular space] + potassium [extracellular space] <=> Cadmium [extracellular space] + proton [cytosol] + potassium [cytosol]
   Genes: SPAR1_RS12530

27. potassium transport via uniport reversible (facilitated diffusion)
   potassium [extracellular space] <=> potassium [cytosol]

28. potassium proton antiporter irreversible
   proton [extracellular space] + potassium [cytosol] => proton [cytosol] + potassium [extracellular space]
   Genes: (SPAR1_RS05995 or SPAR1_RS04300) or (SPAR1_RS04305 or SPAR1_RS06000)

29. Zinc transport out via antiport
   proton [extracellular space] + potassium [extracellular space] + Zinc [cytosol] <=> proton [cytosol] + potassium [cytosol] + Zinc [extracellular space]
   Genes: SPAR1_RS12530

30. zinc transport via ABC system, EC 3.6.3.5
   ATP [cytosol] + Water [cytosol] + Zinc [extracellular space] => ADP [cytosol] + proton [cytosol] + hydrogenphosphate [cytosol] + Zinc [cytosol]
   Genes: SPAR1_RS14080 and unknown gene and SPAR1_RS14075

31. cellobiose transport via PEPPyr PTS
   cellobiose [extracellular space] + Phosphoenolpyruvate [cytosol] => 6-Phospho-beta-D-glucosyl-(1,4)-D-glucose [cytosol] + Pyruvate [cytosol]
   Genes: ((SPAR1_RS13355 or SPAR1_RS05130) and (SPAR1_RS05120 or SPAR1_RS13365)) or (SPAR1_RS05125 or SPAR1_RS13360)

32. L-cysteinylglycine transport via ABC system
   ATP [cytosol] + L-cysteinylglycine [extracellular space] + Water [cytosol] => ADP [cytosol] + L-cysteinylglycine [cytosol] + proton [cytosol] + hydrogenphosphate [cytosol]
   Genes: SPAR1_RS12690 or (SPAR1_RS09100 or SPAR1_RS12700) or (SPAR1_RS15325 or SPAR1_RS12695) or (SPAR1_RS06925 or SPAR1_RS11085 or SPAR1_RS09110 or SPAR1_RS05580 or SPAR1_RS12710)

33. CO2 Transporter via Diffusion
   Carbon dioxide [extracellular space] <=> Carbon dioxide [cytosol]

34. cobalt transport in/out via permease (no H+)
   Co2+ [cytosol] <=> Co2+ [extracellular space]
   Genes: SPAR1_RS04825 or SPAR1_RS12155

35. L-cysteine transport via ABC system, EC 3.6.3.21
   ATP [cytosol] + L-cysteine [extracellular space] + Water [cytosol] => ADP [cytosol] + L-cysteine [cytosol] + proton [cytosol] + hydrogenphosphate [cytosol]
   Genes: 760742.3.1349_19.peg or 760742.3.219_19.peg

36. M-diaminopimelic acid ABC transport
   meso-2,6-Diaminoheptanedioate [extracellular space] + ATP [cytosol] + Water [cytosol] => meso-2,6-Diaminoheptanedioate [cytosol] + ADP [cytosol] + proton [cytosol] + hydrogenphosphate [cytosol]

37. Gemcitabine (2,2-difluorodeoxycytidine) Purine nucleoside ABC transporter
   ATP [cytosol] + Gemcitabine [extracellular space] + Water [cytosol] => ADP [cytosol] + Gemcitabine [cytosol] + proton [cytosol] + hydrogenphosphate [cytosol]
   Genes: 760742.3.672_22.peg or 760742.3.673_23.peg or 760742.3.674_24.peg or 760742.3.675_25.peg

38. 2,2-Difluorodeoxyuridine export
   2,2-Difluorodeoxyuridine [cytosol] => 2,2-Difluorodeoxyuridine [extracellular space]
   Genes: 760742.3.672_22.peg or 760742.3.673_23.peg or 760742.3.674_24.peg or 760742.3.675_25.peg

39. ethanol reversible transport via proton symport
   Ethanol [extracellular space] + proton [extracellular space] <=> Ethanol [cytosol] + proton [cytosol]

40. iron (II) transport via ABC system
   ATP [cytosol] + Fe2+ [extracellular space] + Water [cytosol] => ADP [cytosol] + Fe2+ [cytosol] + proton [cytosol] + hydrogenphosphate [cytosol]

41. iron (III) transport via ABC system, EC 3.6.3.30
   ATP [cytosol] + Fe3+ [extracellular space] + Water [cytosol] => ADP [cytosol] + Fe3+ [cytosol] + proton [cytosol] + hydrogenphosphate [cytosol]

42. Folate Transport by ABCa11
   ATP [cytosol] + Folate [cytosol] + Water [cytosol] => ADP [cytosol] + Folate [extracellular space] + proton [cytosol] + hydrogenphosphate [cytosol]
   Genes: 760742.3.2214_27.peg or 760742.3.2215_27.peg

43. formate transport via diffusion
   Formate [extracellular space] <=> Formate [cytosol]

44. D-fructose transport via PEP:Pyr PTS
   D-Fructose [extracellular space] + Phosphoenolpyruvate [cytosol] => D-Fructose 1-phosphate [cytosol] + Pyruvate [cytosol]
   Genes: SPAR1_RS07050 and SPAR1_RS08490 and unknown gene and SPAR1_RS07050 and SPAR1_RS07050

45. Transport of D-Fructose via Uniport
   D-Fructose [extracellular space] <=> D-Fructose [cytosol]

46. Galactitol transport via PEP:Pyr PTS
   galactitol [extracellular space] + Phosphoenolpyruvate [cytosol] => Galactitol 1-phosphate [cytosol] + Pyruvate [cytosol]
   Genes: unknown genes and SPAR1_RS08490 and unknown genes

47. D-galactose transport via ABC system, EC 3.6.3.17
   ATP [cytosol] + D-Galactose [extracellular space] + Water [cytosol] => ADP [cytosol] + D-Galactose [cytosol] + proton [cytosol] + hydrogenphosphate [cytosol]

48. D-glucosamine transport via PEP:Pyr PTS
   D-Glucosamine [extracellular space] + Phosphoenolpyruvate [cytosol] => D-Glucosamine 6-phosphate [cytosol] + Pyruvate [cytosol]
   Genes: unknown gene and SPAR1_RS08490

49. Glycoaldehydye reversible transport
   glycolaldehyde [extracellular space] <=> glycolaldehyde [cytosol]

50. glucuronate transport in via proton symport
   D-glucuronate [extracellular space] + proton [extracellular space] <=> D-glucuronate [cytosol] + proton [cytosol]

51. D-glucose transport via ABC system, EC 3.6.3.17
   ATP [cytosol] + D-glucose [extracellular space] + Water [cytosol] => ADP [cytosol] + D-glucose [cytosol] + proton [cytosol] + hydrogenphosphate [cytosol]
   Genes: ((SPAR1_RS04340 or SPAR1_RS12735) and (SPAR1_RS12290 or SPAR1_RS12730) and SPAR1_RS12740) or SPAR1_RS11360

52. D-glucose transport via PEP:Pyr PTS
   D-glucose [extracellular space] + Phosphoenolpyruvate [cytosol] => D-Glucose 6-phosphate [cytosol] + Pyruvate [cytosol]
   Genes: (unknown gene and SPAR1_RS08490 and unknown genes or (SPAR1_RS06470 and SPAR1_RS06470)

53. L-glutamine transport via ABC system, EC 3.6.3.21
   ATP [cytosol] + L-glutamine [extracellular space] + Water [cytosol] => ADP [cytosol] + L-glutamine [cytosol] + proton [cytosol] + hydrogenphosphate [cytosol]
   Genes: 760742.3.1075_24.peg

54. L-glutamate transport via proton symport, reversible
   L-glutamate [extracellular space] + proton [extracellular space] <=> L-glutamate [cytosol] + proton [cytosol]

55. Glycyl-L-asparagine transport via ABC system
   ATP [cytosol] + Glycyl-L-asparagine [extracellular space] + Water [cytosol] => ADP [cytosol] + Glycyl-L-asparagine [cytosol] + proton [cytosol] + hydrogenphosphate [cytosol]
   Genes: SPAR1_RS12690 or (SPAR1_RS12700 or SPAR1_RS09100) or (SPAR1_RS12695 or SPAR1_RS15325) or (SPAR1_RS06925 or SPAR1_RS11085 or SPAR1_RS12710 or SPAR1_RS09110 or SPAR1_RS05580)

56. Glycyl-L-aspartate transport via ABC system
   ATP [cytosol] + Glycyl-L-aspartate [extracellular space] + Water [cytosol] => ADP [cytosol] + Glycyl-L-aspartate [cytosol] + proton [cytosol] + hydrogenphosphate [cytosol]
   Genes: SPAR1_RS12690 or (SPAR1_RS09100 or SPAR1_RS12700) or (SPAR1_RS15325 or SPAR1_RS12695) or (SPAR1_RS12710 or SPAR1_RS05580 or SPAR1_RS09110 or SPAR1_RS11085 or SPAR1_RS06925)

57. Glycine betaine transport via ABC system
   ATP [cytosol] + glycine betaine [extracellular space] + Water [cytosol] => ADP [cytosol] + glycine betaine [cytosol] + proton [cytosol] + hydrogenphosphate [cytosol]
   Genes: SPAR1_RS12550 or SPAR1_RS12545

58. Gly-Cys ABC transporter
   ATP [cytosol] + Gly-Cys [extracellular space] + Water [cytosol] => ADP [cytosol] + Gly-Cys [cytosol] + proton [cytosol] + hydrogenphosphate [cytosol]
   Genes: SPAR1_RS12690 or (SPAR1_RS09100 or SPAR1_RS12700) or (SPAR1_RS15325 or SPAR1_RS12695) or (SPAR1_RS11085 or SPAR1_RS06925 or SPAR1_RS05580 or SPAR1_RS09110 or SPAR1_RS12710)

59. Glycerol Transport via Channel
   Glycerol [cytosol] <=> Glycerol [extracellular space]
   Genes: SPAR1_RS14130

60. Glycyl-L-glutamine transport via ABC system
   ATP [cytosol] + Glycyl-L-glutamine [extracellular space] + Water [cytosol] => ADP [cytosol] + Glycyl-L-glutamine [cytosol] + proton [cytosol] + hydrogenphosphate [cytosol]
   Genes: SPAR1_RS12690 or (SPAR1_RS12700 or SPAR1_RS09100) or (SPAR1_RS12695 or SPAR1_RS15325) or (SPAR1_RS12710 or SPAR1_RS05580 or SPAR1_RS09110 or SPAR1_RS11085 or SPAR1_RS06925)

61. Glycyl-L-glutamate transport via ABC system
   ATP [cytosol] + Glycyl-L-glutamate [extracellular space] + Water [cytosol] => ADP [cytosol] + Glycyl-L-glutamate [cytosol] + proton [cytosol] + hydrogenphosphate [cytosol]
   Genes: SPAR1_RS12690 or (SPAR1_RS09100 or SPAR1_RS12700) or (SPAR1_RS12695 or SPAR1_RS15325) or (SPAR1_RS12710 or SPAR1_RS09110 or SPAR1_RS05580 or SPAR1_RS06925 or SPAR1_RS11085)

62. Transport of Glycylleucine by the Apical Pept1 Amino Acid Transporters
   Glycylleucine [extracellular space] + proton [extracellular space] => Glycylleucine [cytosol] + proton [cytosol]
   Genes: SPAR1_RS12690 or (SPAR1_RS12700 or SPAR1_RS09100) or (SPAR1_RS12695 or SPAR1_RS15325) or (SPAR1_RS11085 or SPAR1_RS06925 or SPAR1_RS05580 or SPAR1_RS09110 or SPAR1_RS12710)

63. Glycyl-L-methionine transport via ABC system
   ATP [cytosol] + Glycyl-L-methionine [extracellular space] + Water [cytosol] => ADP [cytosol] + Glycyl-L-methionine [cytosol] + proton [cytosol] + hydrogenphosphate [cytosol]
   Genes: SPAR1_RS12690 or (SPAR1_RS09100 or SPAR1_RS12700) or (SPAR1_RS12695 or SPAR1_RS15325) or (SPAR1_RS06925 or SPAR1_RS11085 or SPAR1_RS09110 or SPAR1_RS05580 or SPAR1_RS12710)

64. Glycyl-L-phenylalanine transport via ABC system
   ATP [cytosol] + Glycylphenylalanine [extracellular space] + Water [cytosol] => ADP [cytosol] + Glycylphenylalanine [cytosol] + proton [cytosol] + hydrogenphosphate [cytosol]
   Genes: SPAR1_RS12690 or (SPAR1_RS09100 or SPAR1_RS12700) or (SPAR1_RS12695 or SPAR1_RS15325) or (SPAR1_RS05580 or SPAR1_RS09110 or SPAR1_RS12710 or SPAR1_RS11085 or SPAR1_RS06925)

65. Glycyl-L-proline transport via ABC system
   ATP [cytosol] + Glycylproline [extracellular space] + Water [cytosol] => ADP [cytosol] + Glycylproline [cytosol] + proton [cytosol] + hydrogenphosphate [cytosol]
   Genes: SPAR1_RS12690 or (SPAR1_RS09100 or SPAR1_RS12700) or (SPAR1_RS12695 or SPAR1_RS15325) or (SPAR1_RS05580 or SPAR1_RS09110 or SPAR1_RS12710 or SPAR1_RS11085 or SPAR1_RS06925)

66. Glycyl-L-tyrosine transport via ABC system
   ATP [cytosol] + Glycyl-L-tyrosine [extracellular space] + Water [cytosol] => ADP [cytosol] + Glycyl-L-tyrosine [cytosol] + proton [cytosol] + hydrogenphosphate [cytosol]
   Genes: SPAR1_RS12690 or (SPAR1_RS09100 or SPAR1_RS12700) or (SPAR1_RS12695 or SPAR1_RS15325) or (SPAR1_RS11085 or SPAR1_RS06925 or SPAR1_RS12710 or SPAR1_RS05580 or SPAR1_RS09110)

67. H2O Transport via Diffusion
   Water [extracellular space] <=> Water [cytosol]

68. h2s transport (diffusion)
   Hydrogen sulfide [extracellular space] <=> Hydrogen sulfide [cytosol]

69. Heme transport via ABC system, EC 3.6.3.41
   ATP [cytosol] + Water [cytosol] + Protoheme [extracellular space] => ADP [cytosol] + proton [cytosol] + Protoheme [cytosol] + hydrogenphosphate [cytosol]

70. Mercury (Hg+2) ABC transporter
   ATP [cytosol] + Water [cytosol] + Hg2+ [cytosol] => ADP [cytosol] + proton [cytosol] + Hg2+ [extracellular space] + hydrogenphosphate [cytosol]
   Genes: SPAR1_RS06335 or SPAR1_RS13715

71. L-histidine reversible transport via proton symport
   proton [extracellular space] + L-histidine [extracellular space] <=> proton [cytosol] + L-histidine [cytosol]

72. Hydroxymethylpyrimidine transport via ABC
   4-Amino-5-hydroxymethyl-2-methylpyrimidine [extracellular space] + ATP [cytosol] + Water [cytosol] => 4-Amino-5-hydroxymethyl-2-methylpyrimidine [cytosol] + ADP [cytosol] + proton [cytosol] + hydrogenphosphate [cytosol]
   Genes: 760742.3.549_26.peg or 760742.3.550_29.peg

73. L-isoleucine transport via ABC system
   ATP [cytosol] + Water [cytosol] + L-isoleucine [extracellular space] => ADP [cytosol] + proton [cytosol] + L-isoleucine [cytosol] + hydrogenphosphate [cytosol]
   Genes: 760742.3.577_22.peg or 760742.3.579_23.peg or 760742.3.580_26.peg or 760742.3.581_25.peg or 760742.3.582_24.peg

74. L-isoleucine reversible transport via proton symport
   proton [extracellular space] + L-isoleucine [extracellular space] <=> proton [cytosol] + L-isoleucine [cytosol]
   Genes: SPAR1_RS09980

75. Transport of L-Isoleucine  via Sodium Symport
   L-isoleucine [extracellular space] + Sodium [extracellular space] => L-isoleucine [cytosol] + Sodium [cytosol]
   Genes: 760742.3.1342_27.peg

76. Inulin import through ABC transport system
   ATP [cytosol] + Water [cytosol] + Chicory inulin [extracellular space] => ADP [cytosol] + proton [cytosol] + Chicory inulin [cytosol] + hydrogenphosphate [cytosol]

77. Lactose transport via PEP:Pyr PTS, EC 2.8.3.1
   Lactose [extracellular space] + Phosphoenolpyruvate [cytosol] => Lactose 6-phosphate [cytosol] + Pyruvate [cytosol]
   Genes: (SPAR1_RS0102660 or SPAR1_RS08525 or SPAR1_RS05990) or SPAR1_RS08530 or (SPAR1_RS05990 or SPAR1_RS0102660 or SPAR1_RS08525)

78. L-leucine transport via ABC system
   ATP [cytosol] + Water [cytosol] + L-leucine [extracellular space] => ADP [cytosol] + proton [cytosol] + L-leucine [cytosol] + hydrogenphosphate [cytosol]
   Genes: 760742.3.577_22.peg or 760742.3.579_23.peg or 760742.3.580_26.peg or 760742.3.581_25.peg or 760742.3.582_24.peg

79. L-leucine reversible transport via proton symport
   proton [extracellular space] + L-leucine [extracellular space] <=> proton [cytosol] + L-leucine [cytosol]
   Genes: SPAR1_RS09980

80. Transport of L-Leucine via Sodium Symport
   L-leucine [extracellular space] + Sodium [extracellular space] => L-leucine [cytosol] + Sodium [cytosol]
   Genes: 760742.3.1342_27.peg

81. L-lysine reversible transport via proton symport
   proton [extracellular space] + L-lysine [extracellular space] <=> proton [cytosol] + L-lysine [cytosol]
   Genes: 760742.3.483_23.peg

82. L-Lactate Reversible Transport via Proton Symport
   proton [extracellular space] + L-lactate [extracellular space] <=> proton [cytosol] + L-lactate [cytosol]

83. maltohexaose transport via ABC system
   ATP [cytosol] + Water [cytosol] + Maltohexaose [extracellular space] => ADP [cytosol] + proton [cytosol] + Maltohexaose [cytosol] + hydrogenphosphate [cytosol]
   Genes: SPAR1_RS13760 or SPAR1_RS13765 or SPAR1_RS13755

84. Maltotriose transport via ABC system, EC 3.6.3
   ATP [cytosol] + Water [cytosol] + maltotriose [extracellular space] => ADP [cytosol] + proton [cytosol] + maltotriose [cytosol] + hydrogenphosphate [cytosol]
   Genes: SPAR1_RS13765 and unknown gene and SPAR1_RS13755 and SPAR1_RS13760

85. maltose transport via ABC system, EC 3.6.3.19
   ATP [cytosol] + Water [cytosol] + Maltose [extracellular space] => ADP [cytosol] + proton [cytosol] + Maltose [cytosol] + hydrogenphosphate [cytosol]
   Genes: (SPAR1_RS12740 and (SPAR1_RS04340 or SPAR1_RS12735) and (SPAR1_RS12290 or SPAR1_RS12730)) or SPAR1_RS11360 or (SPAR1_RS13765 and SPAR1_RS13760 and SPAR1_RS13755)

86. maltose transport via PEP:Pyr PTS
   Maltose [extracellular space] + Phosphoenolpyruvate [cytosol] => Maltose 6-phosphate [cytosol] + Pyruvate [cytosol]
   Genes: unknown gene and SPAR1_RS06470 and SPAR1_RS08490 and SPAR1_RS06470

87. mannotriose transport via ABC transporter
   ATP [cytosol] + Water [cytosol] + mannotriose (beta-1,4) [extracellular space] => ADP [cytosol] + proton [cytosol] + mannotriose (beta-1,4) [cytosol] + hydrogenphosphate [cytosol]

88. D-mannose transport via PEP:Pyr PTS
   D-Mannose [extracellular space] + Phosphoenolpyruvate [cytosol] => D-Mannose 6-phosphate [cytosol] + Pyruvate [cytosol]
   Genes: (SPAR1_RS05280 or SPAR1_RS14020) or ((SPAR1_RS14025 or SPAR1_RS05285) and SPAR1_RS05290 and SPAR1_RS08490 and unknown gene and SPAR1_RS05290)

89. L-methionyl-L-alanine transport via ABC system
   ATP [cytosol] + Water [cytosol] + L-methionyl-L-alanine [extracellular space] => ADP [cytosol] + proton [cytosol] + L-methionyl-L-alanine [cytosol] + hydrogenphosphate [cytosol]
   Genes: SPAR1_RS12690 or (SPAR1_RS09100 or SPAR1_RS12700) or (SPAR1_RS15325 or SPAR1_RS12695) or (SPAR1_RS06925 or SPAR1_RS11085 or SPAR1_RS12710 or SPAR1_RS09110 or SPAR1_RS05580)

90. D-methionine transport via ABC system
   ATP [cytosol] + Water [cytosol] + D-Methionine [extracellular space] => ADP [cytosol] + proton [cytosol] + D-Methionine [cytosol] + hydrogenphosphate [cytosol]
   Genes: SPAR1_RS04710 and unknown gene and SPAR1_RS04725

91. L-methionine S-oxide transport via ABC system
   ATP [cytosol] + Water [cytosol] + L-Methionine Sulfoxide [extracellular space] => ADP [cytosol] + proton [cytosol] + L-Methionine Sulfoxide [cytosol] + hydrogenphosphate [cytosol]
   Genes: SPAR1_RS04710 and SPAR1_RS04725 and unknown gene

92. L-methionine R-oxide transport via ABC system
   ATP [cytosol] + Water [cytosol] + L-methionine-R-sulfoxide [extracellular space] => ADP [cytosol] + proton [cytosol] + L-methionine-R-sulfoxide [cytosol] + hydrogenphosphate [cytosol]
   Genes: SPAR1_RS04725 and unknown gene and SPAR1_RS04710

93. L-methionine transport via ABC system
   ATP [cytosol] + Water [cytosol] + L-methionine [extracellular space] => ADP [cytosol] + proton [cytosol] + L-methionine [cytosol] + hydrogenphosphate [cytosol]
   Genes: 760742.3.1285_23.peg or 760742.3.1896_23.peg or 760742.3.1963_23.peg or 760742.3.220_25.peg or 760742.3.222_23.peg or 760742.3.223_24.peg or 760742.3.501_26.peg or 760742.3.503_27.peg or 760742.3.504_28.peg or 760742.3.614_23.peg

94. Menaquinone secretion (menaquinone 7)
   Menaquinone 7 [extracellular space] => Menaquinone 7 [cytosol]

95. mannitol transport via PEP:Pyr PTS
   D-Mannitol [extracellular space] + Phosphoenolpyruvate [cytosol] => D-Mannitol 1-phosphate [cytosol] + Pyruvate [cytosol]
   Genes: unknown genes and SPAR1_RS08490 and unknown genes

96. manganese transport via ABC system, EC 3.6.3.35
   ATP [cytosol] + Water [cytosol] + Mn2+ [extracellular space] => ADP [cytosol] + proton [cytosol] + Mn2+ [cytosol] + hydrogenphosphate [cytosol]
   Genes: unknown gene and SPAR1_RS11630 and SPAR1_RS11640 and SPAR1_RS11635

97. Nicotinic acid transport in via ABC transporter
   ATP [cytosol] + Water [cytosol] + Nicotinate [extracellular space] => ADP [cytosol] + proton [cytosol] + Nicotinate [cytosol] + hydrogenphosphate [cytosol]
   Genes: 760742.3.1067.peg

98. Sodium Proton Antiporter (H:Na Is 1:1)
   proton [extracellular space] + Sodium [cytosol] <=> proton [cytosol] + Sodium [extracellular space]
   Genes: SPAR1_RS09870 or (unknown gene and SPAR1_RS09870)

99. Nicotinamide transport by proton symport reversible
   proton [cytosol] + Nicotinamide [cytosol] <=> proton [extracellular space] + Nicotinamide [extracellular space]

100. Transport of Ammonium ion, EC 3.2.1.18
   Ammonium [extracellular space] <=> Ammonium [cytosol]

101. NMN permease
   NMN [extracellular space] => NMN [cytosol]
   Genes: 760742.3.1867_8.peg

102. O2 transport in via diffusion
   O2 [extracellular space] => O2 [cytosol]

103. Lead (Pb+2) ABC transporter
   ATP [cytosol] + Water [cytosol] + Lead [cytosol] => ADP [cytosol] + proton [cytosol] + Lead [extracellular space] + hydrogenphosphate [cytosol]
   Genes: SPAR1_RS13715 or SPAR1_RS06335

104. phosphate transport via ABC system, EC 3.6.3.27
   ATP [cytosol] + Water [cytosol] + hydrogenphosphate [extracellular space] => ADP [cytosol] + proton [cytosol] + 2 hydrogenphosphate [cytosol]
   Genes: (SPAR1_RS13645 or SPAR1_RS09655) and (SPAR1_RS13650 or SPAR1_RS09645 or SPAR1_RS09650) and (SPAR1_RS09660 or SPAR1_RS13640) and (SPAR1_RS09665 or SPAR1_RS13635)

105. PIt7ir
   3 Sodium [extracellular space] + hydrogenphosphate [extracellular space] => 3 Sodium [cytosol] + hydrogenphosphate [cytosol]
   Genes: SPAR1_RS06065

106. Pantothenate transport via ECF transporter
   ATP [cytosol] + Water [cytosol] + (R)-Pantothenate [extracellular space] => ADP [cytosol] + proton [cytosol] + hydrogenphosphate [cytosol] + (R)-Pantothenate [cytosol]

107. L-proline transport via ABC system
   ATP [cytosol] + Water [cytosol] + L-proline [extracellular space] => ADP [cytosol] + proton [cytosol] + hydrogenphosphate [cytosol] + L-proline [cytosol]
   Genes: SPAR1_RS12550 or SPAR1_RS12545

108. Putrescine-ABC transport, EC 3.6.3.31
   ATP [cytosol] + Water [cytosol] + Putrescine [extracellular space] => ADP [cytosol] + proton [cytosol] + hydrogenphosphate [cytosol] + Putrescine [cytosol]
   Genes: unknown genes and SPAR1_RS09590 and unknown gene and SPAR1_RS09595 and SPAR1_RS09585 and SPAR1_RS09600

109. Pyridoxine transport via ECF transporter
   ATP [cytosol] + Water [cytosol] + Pyridoxine [extracellular space] => ADP [cytosol] + proton [cytosol] + hydrogenphosphate [cytosol] + Pyridoxine [cytosol]
   Genes: 760742.3.1643_18.peg

110. Ubiquinone-8 uptake via ABC transporter
   ATP [cytosol] + Water [cytosol] + Ubiquinone-8 [extracellular space] => ADP [cytosol] + proton [cytosol] + hydrogenphosphate [cytosol] + Ubiquinone-8 [cytosol]

111. raffinose transport via ABC system (import)
   ATP [cytosol] + Water [cytosol] + Raffinose [extracellular space] => ADP [cytosol] + proton [cytosol] + hydrogenphosphate [cytosol] + Raffinose [cytosol]

112. riboflavin transport in via proton symport reversible
   proton [extracellular space] + Riboflavin [extracellular space] <=> proton [cytosol] + Riboflavin [cytosol]
   Genes: SPAR1_RS06035

113. salicin transport via PEP:Pyr PTS
   Phosphoenolpyruvate [cytosol] + Salicin [extracellular space] => Pyruvate [cytosol] + Salicin 6-phosphate [cytosol]
   Genes: SPAR1_RS10200 and unknown gene and SPAR1_RS08490 and SPAR1_RS10200 and SPAR1_RS10200

114. D sorbitol transport via PEPPyr PTS
   Phosphoenolpyruvate [cytosol] + D-glucitol [extracellular space] => Pyruvate [cytosol] + D-Sorbitol 6-phosphate [cytosol]
   Genes: unknown genes and SPAR1_RS08490 and unknown gene

115. sulfate transport in via proton symport
   proton [extracellular space] + sulfate [extracellular space] <=> proton [cytosol] + sulfate [cytosol]

116. spermidine transport via ABC system, EC 3.6.3.31
   ATP [cytosol] + Water [cytosol] + Spermidine [extracellular space] => ADP [cytosol] + proton [cytosol] + hydrogenphosphate [cytosol] + Spermidine [cytosol]
   Genes: SPAR1_RS09600 and SPAR1_RS09585 and unknown gene and SPAR1_RS09595 and unknown gene and SPAR1_RS09590 and unknown gene

117. stachyose transport via ABC system (import)
   ATP [cytosol] + Water [cytosol] + Stachyose [extracellular space] => ADP [cytosol] + proton [cytosol] + hydrogenphosphate [cytosol] + Stachyose [cytosol]

118. succinate transport via proton symport
   proton [extracellular space] + Succinate [extracellular space] <=> proton [cytosol] + Succinate [cytosol]

119. sucrose transport via PEP:Pyr PTS, EC 2.7.1.69
   Phosphoenolpyruvate [cytosol] + Sucrose [extracellular space] => Pyruvate [cytosol] + Sucrose 6-phosphate [cytosol]
   Genes: SPAR1_RS12010 and SPAR1_RS12010 and unknown gene and SPAR1_RS08490

120. thiamine transport via ABC system
   ATP [cytosol] + Water [cytosol] + Thiamin [extracellular space] => ADP [cytosol] + proton [cytosol] + hydrogenphosphate [cytosol] + Thiamin [cytosol]
   Genes: 760742.3.2191_25.peg or 760742.3.2192_43.peg or 760742.3.2193_44.peg

121. L-threonine reversible transport via proton symport
   proton [extracellular space] + L-threonine [extracellular space] <=> proton [cytosol] + L-threonine [cytosol]

122. Trimethylamine N-oxide transport via proton symport, reversible
   proton [extracellular space] + Trimethylamine N-oxide [extracellular space] <=> proton [cytosol] + Trimethylamine N-oxide [cytosol]

123. Trimethylamine transport via proton symport, reversible
   proton [extracellular space] + trimethylamine [extracellular space] <=> proton [cytosol] + trimethylamine [cytosol]

124. trehalose transport via PEP:Pyr PTS, EC 2.7.1.69
   Phosphoenolpyruvate [cytosol] + Trehalose [extracellular space] => Pyruvate [cytosol] + alpha,alpha-Trehalose 6-phosphate [cytosol]
   Genes: SPAR1_RS12665 and SPAR1_RS08490 and unknown gene and SPAR1_RS12665

125. uracil transport in via proton symport
   proton [extracellular space] + uracil [extracellular space] => proton [cytosol] + uracil [cytosol]
   Genes: SPAR1_RS08980

126. L-valine transport via ABC system
   ATP [cytosol] + Water [cytosol] + L-valine [extracellular space] => ADP [cytosol] + proton [cytosol] + hydrogenphosphate [cytosol] + L-valine [cytosol]
   Genes: 760742.3.577_22.peg or 760742.3.579_23.peg or 760742.3.580_26.peg or 760742.3.581_25.peg or 760742.3.582_24.peg

127. L-valine reversible transport via proton symport
   proton [extracellular space] + L-valine [extracellular space] <=> proton [cytosol] + L-valine [cytosol]
   Genes: SPAR1_RS09980

128. L-Valine Transport in via Sodium Symport
   Sodium [extracellular space] + L-valine [extracellular space] => Sodium [cytosol] + L-valine [cytosol]
   Genes: 760742.3.1342_27.peg

129. xanthine transport in via proton symport
   proton [extracellular space] + Xanthine [extracellular space] => proton [cytosol] + Xanthine [cytosol]
   Genes: 760742.3.1856.peg

130. D-xylose transport via ABC system
   ATP [cytosol] + Water [cytosol] + aldehydo-D-xylose [extracellular space] => ADP [cytosol] + proton [cytosol] + hydrogenphosphate [cytosol] + aldehydo-D-xylose [cytosol]

131. Free Diffusion
   formaldehyde [extracellular space] <=> formaldehyde [cytosol]

132. Major Facilitator(MFS) TCDB:2.A.1.14.6
   Chloride [extracellular space] <=> Chloride [cytosol]

133. 7-Aminoclonazepam transport, reversible, hypothetical reaction
   7-Aminoclonazepam [extracellular space] <=> 7-Aminoclonazepam [cytosol]

134. 7-Amino Nitrozepam transport, reversible, hypothetical reaction
   7-Amino Nitrozepam [extracellular space] <=> 7-Amino Nitrozepam [cytosol]

135. Chloramphenicol transport, reversible, hypothetical reaction
   Chloramphenicol [extracellular space] <=> Chloramphenicol [cytosol]

136. Clonazepam transport, reversible, hypothetical reaction
   Clonazepam [extracellular space] <=> Clonazepam [cytosol]

137. Nitrosochloramphenicol transport, reversible, hypothetical reaction
   Nitrosochloramphenicol [extracellular space] <=> Nitrosochloramphenicol [cytosol]

138. Nitrazepam transport, reversible, hypothetical reaction
   Nitrazepam, Benzalin, Neozepam [extracellular space] <=> Nitrazepam, Benzalin, Neozepam [cytosol]

139. Copper transport via ABC system, EC 3.6.3.4
   ATP [cytosol] + Cu2+ [extracellular space] + Water [cytosol] => ADP [cytosol] + Cu2+ [cytosol] + proton [cytosol] + hydrogenphosphate [cytosol]
   Genes: SPAR1_RS06335 or SPAR1_RS13715

140. Copper export via ATPase, EC 3.6.3, 3.6.3.4
   ATP [cytosol] + Cu2+ [cytosol] + Water [cytosol] => ADP [cytosol] + Cu2+ [extracellular space] + proton [cytosol] + hydrogenphosphate [cytosol]
   Genes: SPAR1_RS06335 or SPAR1_RS13715

141. magnesium transport via ABC system, EC 3.6.3.2
   ATP [cytosol] + Water [cytosol] + magnesium [extracellular space] => ADP [cytosol] + proton [cytosol] + magnesium [cytosol] + hydrogenphosphate [cytosol]

142. magnesium transport in/out via permease (no H+)
   magnesium [cytosol] <=> magnesium [extracellular space]
   Genes: SPAR1_RS04825 or SPAR1_RS12155

Subsystem: Transport, extracellular